A KEGG organism pathway
Organism: Chromobacterium rhizoryzae (Prokaryotes > Bacteria > Betaproteobacteria > Chromobacterium)
Genes are placed on KEGG's reference pathway by orthology. The organism may not use every step.

Reaction sequence 1:
1) Acetyl-[acyl-carrier protein] + Malonyl-[acyl-carrier protein] => Acetoacetyl-[acp]. Acetyl-[acyl-carrier protein] + Malonyl-[acyl-carrier protein] <=> Acetoacetyl-[acp] + CO2 + Acyl-carrier protein (R04355, EC 2.3.1.179). Catalysed by 3-oxoacyl-[acyl-carrier-protein] synthase II: fabF (D1345_05130).
2) Acetoacetyl-[acp] => (3R)-3-Hydroxybutanoyl-[acyl-carrier protein]. (3R)-3-Hydroxybutanoyl-[acyl-carrier protein] + NADP+ <=> Acetoacetyl-[acp] + NADPH + H+ (R04533, EC 1.1.1.100). Catalysed by 3-oxoacyl-[acyl-carrier protein] reductase: D1345_03170, fabG (D1345_05120), D1345_08710, fabG (D1345_11395), fabG (D1345_16455).
3) (3R)-3-Hydroxybutanoyl-[acyl-carrier protein] => But-2-enoyl-[acyl-carrier protein]. (3R)-3-Hydroxybutanoyl-[acyl-carrier protein] <=> But-2-enoyl-[acyl-carrier protein] + H2O (R04428, EC 4.2.1.59). Catalysed by 3-hydroxyacyl-[acyl-carrier-protein] dehydratase: fabZ (D1345_07325).
4) But-2-enoyl-[acyl-carrier protein] => Butyryl-[acp]. Butyryl-[acp] + NAD+ <=> But-2-enoyl-[acyl-carrier protein] + NADH + H+ (R04429, EC 1.3.1.9). Catalysed by enoyl-[acyl-carrier protein] reductase I: fabI (D1345_03305), fabI (D1345_06660). Alternatively: Butyryl-[acp] + NADP+ <=> But-2-enoyl-[acyl-carrier protein] + NADPH + H+ (R04430, EC 1.3.1.10). Catalysed by enoyl-[acyl-carrier protein] reductase I: fabI.
5) Butyryl-[acp] + Malonyl-[acyl-carrier protein] => 3-Oxohexanoyl-[acp]. Butyryl-[acp] + Malonyl-[acyl-carrier protein] <=> 3-Oxohexanoyl-[acp] + CO2 + Acyl-carrier protein (R04952, EC 2.3.1.179). Catalysed by 3-oxoacyl-[acyl-carrier-protein] synthase II: fabF.
6) 3-Oxohexanoyl-[acp] => (3R)-3-Hydroxyhexanoyl-[acyl-carrier protein]. (3R)-3-Hydroxyhexanoyl-[acyl-carrier protein] + NADP+ <=> 3-Oxohexanoyl-[acp] + NADPH + H+ (R04953, EC 1.1.1.100). Catalysed by 3-oxoacyl-[acyl-carrier protein] reductase: D1345_03170, fabG, D1345_08710.
7) (3R)-3-Hydroxyhexanoyl-[acyl-carrier protein] => trans-Hex-2-enoyl-[acp]. (3R)-3-Hydroxyhexanoyl-[acyl-carrier protein] <=> trans-Hex-2-enoyl-[acp] + H2O (R04954, EC 4.2.1.59). Catalysed by 3-hydroxyacyl-[acyl-carrier-protein] dehydratase: fabZ.
8) trans-Hex-2-enoyl-[acp] => Hexanoyl-[acp]. Hexanoyl-[acp] + NAD+ <=> trans-Hex-2-enoyl-[acp] + NADH + H+ (R04955, EC 1.3.1.9). Catalysed by enoyl-[acyl-carrier protein] reductase I: fabI. Alternatively: Hexanoyl-[acp] + NADP+ <=> trans-Hex-2-enoyl-[acp] + NADPH + H+ (R04956, EC 1.3.1.10). Catalysed by enoyl-[acyl-carrier protein] reductase I: fabI.
9) Hexanoyl-[acp] + Malonyl-[acyl-carrier protein] => 3-Oxooctanoyl-[acp]. Hexanoyl-[acp] + Malonyl-[acyl-carrier protein] <=> 3-Oxooctanoyl-[acp] + CO2 + Acyl-carrier protein (R04957, EC 2.3.1.179). Catalysed by 3-oxoacyl-[acyl-carrier-protein] synthase II: fabF.
10) 3-Oxooctanoyl-[acp] => (3R)-3-Hydroxyoctanoyl-[acyl-carrier protein]. (3R)-3-Hydroxyoctanoyl-[acyl-carrier protein] + NADP+ <=> 3-Oxooctanoyl-[acp] + NADPH + H+ (R04536, EC 1.1.1.100). Catalysed by 3-oxoacyl-[acyl-carrier protein] reductase: D1345_03170, fabG, D1345_08710.
11) (3R)-3-Hydroxyoctanoyl-[acyl-carrier protein] => trans-Oct-2-enoyl-[acp]. (3R)-3-Hydroxyoctanoyl-[acyl-carrier protein] <=> trans-Oct-2-enoyl-[acp] + H2O (R04537, EC 4.2.1.59). Catalysed by 3-hydroxyacyl-[acyl-carrier-protein] dehydratase: fabZ.
12) trans-Oct-2-enoyl-[acp] => Octanoyl-[acp]. Octanoyl-[acp] + NAD+ <=> trans-Oct-2-enoyl-[acp] + NADH + H+ (R04958, EC 1.3.1.9). Catalysed by enoyl-[acyl-carrier protein] reductase I: fabI. Alternatively: Octanoyl-[acp] + NADP+ <=> trans-Oct-2-enoyl-[acp] + NADPH + H+ (R04959, EC 1.3.1.10). Catalysed by enoyl-[acyl-carrier protein] reductase I: fabI.
13) Octanoyl-[acp] + Malonyl-[acyl-carrier protein] => 3-Oxodecanoyl-[acp]. Octanoyl-[acp] + Malonyl-[acyl-carrier protein] <=> 3-Oxodecanoyl-[acp] + CO2 + Acyl-carrier protein (R04960, EC 2.3.1.179). Catalysed by 3-oxoacyl-[acyl-carrier-protein] synthase II: fabF.
14) 3-Oxodecanoyl-[acp] => (3R)-3-Hydroxydecanoyl-[acyl-carrier protein]. (3R)-3-Hydroxydecanoyl-[acyl-carrier protein] + NADP+ <=> 3-Oxodecanoyl-[acp] + NADPH (R04534, EC 1.1.1.100). Catalysed by 3-oxoacyl-[acyl-carrier protein] reductase: D1345_03170, fabG, D1345_08710.
15) (3R)-3-Hydroxydecanoyl-[acyl-carrier protein] => trans-Dec-2-enoyl-[acp]. (3R)-3-Hydroxydecanoyl-[acyl-carrier protein] <=> trans-Dec-2-enoyl-[acp] + H2O (R04535, EC 4.2.1.59). Catalysed by 3-hydroxyacyl-[acyl-carrier-protein] dehydratase: fabZ.
16) trans-Dec-2-enoyl-[acp] => Decanoyl-[acp]. Decanoyl-[acp] + NAD+ <=> trans-Dec-2-enoyl-[acp] + NADH + H+ (R04961, EC 1.3.1.9). Catalysed by enoyl-[acyl-carrier protein] reductase I: fabI. Alternatively: Decanoyl-[acp] + NADP+ <=> trans-Dec-2-enoyl-[acp] + NADPH + H+ (R04962, EC 1.3.1.10). Catalysed by enoyl-[acyl-carrier protein] reductase I: fabI.
17) Decanoyl-[acp] + Malonyl-[acyl-carrier protein] => 3-Oxododecanoyl-[acp]. Decanoyl-[acp] + Malonyl-[acyl-carrier protein] <=> 3-Oxododecanoyl-[acp] + CO2 + Acyl-carrier protein (R04963, EC 2.3.1.179). Catalysed by 3-oxoacyl-[acyl-carrier-protein] synthase II: fabF.
18) 3-Oxododecanoyl-[acp] => (3R)-3-Hydroxydodecanoyl-[acyl-carrier protein]. (3R)-3-Hydroxydodecanoyl-[acyl-carrier protein] + NADP+ <=> 3-Oxododecanoyl-[acp] + NADPH + H+ (R04964, EC 1.1.1.100). Catalysed by 3-oxoacyl-[acyl-carrier protein] reductase: D1345_03170, fabG, D1345_08710.
19) (3R)-3-Hydroxydodecanoyl-[acyl-carrier protein] => trans-Dodec-2-enoyl-[acp]. (3R)-3-Hydroxydodecanoyl-[acyl-carrier protein] <=> trans-Dodec-2-enoyl-[acp] + H2O (R04965, EC 4.2.1.59). Catalysed by 3-hydroxyacyl-[acyl-carrier-protein] dehydratase: fabZ.
20) trans-Dodec-2-enoyl-[acp] => Dodecanoyl-[acyl-carrier protein]. Dodecanoyl-[acyl-carrier protein] + NAD+ <=> trans-Dodec-2-enoyl-[acp] + NADH + H+ (R04724, EC 1.3.1.9). Catalysed by enoyl-[acyl-carrier protein] reductase I: fabI. Alternatively: Dodecanoyl-[acyl-carrier protein] + NADP+ <=> trans-Dodec-2-enoyl-[acp] + NADPH + H+ (R04725, EC 1.3.1.10). Catalysed by enoyl-[acyl-carrier protein] reductase I: fabI.
21) Dodecanoyl-[acyl-carrier protein] + Malonyl-[acyl-carrier protein] => 3-Oxotetradecanoyl-[acp]. Dodecanoyl-[acyl-carrier protein] + Malonyl-[acyl-carrier protein] <=> 3-Oxotetradecanoyl-[acp] + CO2 + Acyl-carrier protein (R04726, EC 2.3.1.179). Catalysed by 3-oxoacyl-[acyl-carrier-protein] synthase II: fabF.
22) 3-Oxotetradecanoyl-[acp] => (3R)-3-Hydroxytetradecanoyl-[acyl-carrier protein]. (3R)-3-Hydroxytetradecanoyl-[acyl-carrier protein] + NADP+ <=> 3-Oxotetradecanoyl-[acp] + NADPH + H+ (R04566, EC 1.1.1.100). Catalysed by 3-oxoacyl-[acyl-carrier protein] reductase: D1345_03170, fabG, D1345_08710.
23) (3R)-3-Hydroxytetradecanoyl-[acyl-carrier protein] => trans-Tetradec-2-enoyl-[acp]. (3R)-3-Hydroxytetradecanoyl-[acyl-carrier protein] <=> trans-Tetradec-2-enoyl-[acp] + H2O (R04568, EC 4.2.1.59). Catalysed by 3-hydroxyacyl-[acyl-carrier-protein] dehydratase: fabZ.
24) trans-Tetradec-2-enoyl-[acp] => Tetradecanoyl-[acp]. Tetradecanoyl-[acp] + NAD+ <=> trans-Tetradec-2-enoyl-[acp] + NADH + H+ (R04966, EC 1.3.1.9). Catalysed by enoyl-[acyl-carrier protein] reductase I: fabI. Alternatively: Tetradecanoyl-[acp] + NADP+ <=> trans-Tetradec-2-enoyl-[acp] + NADPH + H+ (R04967, EC 1.3.1.10). Catalysed by enoyl-[acyl-carrier protein] reductase I: fabI.
25) Tetradecanoyl-[acp] + Malonyl-[acyl-carrier protein] => 3-Oxohexadecanoyl-[acp]. Tetradecanoyl-[acp] + Malonyl-[acyl-carrier protein] <=> 3-Oxohexadecanoyl-[acp] + CO2 + Acyl-carrier protein (R04968, EC 2.3.1.179). Catalysed by 3-oxoacyl-[acyl-carrier-protein] synthase II: fabF.
26) 3-Oxohexadecanoyl-[acp] => (3R)-3-Hydroxypalmitoyl-[acyl-carrier protein]. (3R)-3-Hydroxypalmitoyl-[acyl-carrier protein] + NADP+ <=> 3-Oxohexadecanoyl-[acp] + NADPH + H+ (R04543, EC 1.1.1.100). Catalysed by 3-oxoacyl-[acyl-carrier protein] reductase: D1345_03170, fabG, D1345_08710.
27) (3R)-3-Hydroxypalmitoyl-[acyl-carrier protein] => trans-Hexadec-2-enoyl-[acp]. (3R)-3-Hydroxypalmitoyl-[acyl-carrier protein] <=> trans-Hexadec-2-enoyl-[acp] + H2O (R04544, EC 4.2.1.59). Catalysed by 3-hydroxyacyl-[acyl-carrier-protein] dehydratase: fabZ.
28) trans-Hexadec-2-enoyl-[acp] => Hexadecanoyl-[acp]. Hexadecanoyl-[acp] + NAD+ <=> trans-Hexadec-2-enoyl-[acp] + NADH + H+ (R04969, EC 1.3.1.9). Catalysed by enoyl-[acyl-carrier protein] reductase I: fabI. Alternatively: Hexadecanoyl-[acp] + NADP+ <=> trans-Hexadec-2-enoyl-[acp] + NADPH + H+ (R04970, EC 1.3.1.10). Catalysed by enoyl-[acyl-carrier protein] reductase I: fabI.

Reaction sequence 2:
1) Palmitoyl-CoA => trans-Hexadec-2-enoyl-CoA. Palmitoyl-CoA + FAD <=> trans-Hexadec-2-enoyl-CoA + FADH2 (R01279, EC 1.3.8.7, 1.3.99.-). Catalysed by acyl-CoA dehydrogenase: D1345_16325; acyl-CoA dehydrogenase: D1345_11830.
2) trans-Hexadec-2-enoyl-CoA <=> (S)-3-Hydroxyhexadecanoyl-CoA. (S)-3-Hydroxyhexadecanoyl-CoA <=> trans-Hexadec-2-enoyl-CoA + H2O (R04738, EC 4.2.1.17). Catalysed by enoyl-CoA hydratase: D1345_20080.
3) (S)-3-Hydroxyhexadecanoyl-CoA <=> 3-Oxopalmitoyl-CoA. (S)-3-Hydroxyhexadecanoyl-CoA + NAD+ <=> 3-Oxopalmitoyl-CoA + NADH + H+ (R04737, EC 1.1.1.35). Catalysed by 3-hydroxyacyl-CoA dehydrogenase: D1345_11815.
4) 3-Oxopalmitoyl-CoA <=> Tetradecanoyl-CoA + Acetyl-CoA. Tetradecanoyl-CoA + Acetyl-CoA <=> CoA + 3-Oxopalmitoyl-CoA (R03991, EC 2.3.1.16). Catalysed by acetyl-CoA acyltransferase: D1345_11810.
5) Tetradecanoyl-CoA => trans-Tetradec-2-enoyl-CoA. Tetradecanoyl-CoA + FAD <=> trans-Tetradec-2-enoyl-CoA + FADH2 (R03990, EC 1.3.8.7, 1.3.99.-). Catalysed by acyl-CoA dehydrogenase: D1345_16325; acyl-CoA dehydrogenase: D1345_11830.
6) trans-Tetradec-2-enoyl-CoA <=> (S)-3-Hydroxytetradecanoyl-CoA. (S)-3-Hydroxytetradecanoyl-CoA <=> trans-Tetradec-2-enoyl-CoA + H2O (R04740, EC 4.2.1.17). Catalysed by enoyl-CoA hydratase: D1345_20080.
7) (S)-3-Hydroxytetradecanoyl-CoA <=> 3-Oxotetradecanoyl-CoA. (S)-3-Hydroxytetradecanoyl-CoA + NAD+ <=> 3-Oxotetradecanoyl-CoA + NADH (R04739, EC 1.1.1.35). Catalysed by 3-hydroxyacyl-CoA dehydrogenase: D1345_11815.
8) 3-Oxotetradecanoyl-CoA <=> Lauroyl-CoA + Acetyl-CoA. Lauroyl-CoA + Acetyl-CoA <=> CoA + 3-Oxotetradecanoyl-CoA (R03858, EC 2.3.1.16). Catalysed by acetyl-CoA acyltransferase: D1345_11810.
9) Lauroyl-CoA => 2-trans-Dodecenoyl-CoA. Lauroyl-CoA + FAD <=> 2-trans-Dodecenoyl-CoA + FADH2 (R03857, EC 1.3.8.7, 1.3.99.-). Catalysed by acyl-CoA dehydrogenase: D1345_16325; acyl-CoA dehydrogenase: D1345_11830.
10) 2-trans-Dodecenoyl-CoA <=> (S)-3-Hydroxydodecanoyl-CoA. (S)-3-Hydroxydodecanoyl-CoA <=> 2-trans-Dodecenoyl-CoA + H2O (R04170, EC 4.2.1.17). Catalysed by enoyl-CoA hydratase: D1345_20080.
11) (S)-3-Hydroxydodecanoyl-CoA <=> 3-Oxododecanoyl-CoA. (S)-3-Hydroxydodecanoyl-CoA + NAD+ <=> 3-Oxododecanoyl-CoA + NADH + H+ (R04741, EC 1.1.1.35). Catalysed by 3-hydroxyacyl-CoA dehydrogenase: D1345_11815.
12) 3-Oxododecanoyl-CoA <=> Decanoyl-CoA + Acetyl-CoA. Decanoyl-CoA + Acetyl-CoA <=> CoA + 3-Oxododecanoyl-CoA (R04742, EC 2.3.1.16). Catalysed by acetyl-CoA acyltransferase: D1345_11810.
13) Decanoyl-CoA => trans-Dec-2-enoyl-CoA. Decanoyl-CoA + FAD <=> trans-Dec-2-enoyl-CoA + FADH2 (R04754, EC 1.3.8.7, 1.3.99.-). Catalysed by acyl-CoA dehydrogenase: D1345_16325; acyl-CoA dehydrogenase: D1345_11830.
14) trans-Dec-2-enoyl-CoA <=> (S)-Hydroxydecanoyl-CoA. (S)-Hydroxydecanoyl-CoA <=> trans-Dec-2-enoyl-CoA + H2O (R04744, EC 4.2.1.17). Catalysed by enoyl-CoA hydratase: D1345_20080.
15) (S)-Hydroxydecanoyl-CoA <=> 3-Oxodecanoyl-CoA. (S)-Hydroxydecanoyl-CoA + NAD+ <=> 3-Oxodecanoyl-CoA + NADH + H+ (R04743, EC 1.1.1.35). Catalysed by 3-hydroxyacyl-CoA dehydrogenase: D1345_11815.
16) 3-Oxodecanoyl-CoA <=> Octanoyl-CoA + Acetyl-CoA. Octanoyl-CoA + Acetyl-CoA <=> CoA + 3-Oxodecanoyl-CoA (R03778, EC 2.3.1.16). Catalysed by acetyl-CoA acyltransferase: D1345_11810.
17) Octanoyl-CoA => trans-Oct-2-enoyl-CoA. Octanoyl-CoA + FAD <=> trans-Oct-2-enoyl-CoA + FADH2 (R03777, EC 1.3.8.7, 1.3.99.-). Catalysed by acyl-CoA dehydrogenase: D1345_16325; acyl-CoA dehydrogenase: D1345_11830.
18) trans-Oct-2-enoyl-CoA <=> (S)-3-Hydroxyoctanoyl-CoA. (S)-3-Hydroxyoctanoyl-CoA <=> trans-Oct-2-enoyl-CoA + H2O (R04746, EC 4.2.1.17). Catalysed by enoyl-CoA hydratase: D1345_20080.
19) (S)-3-Hydroxyoctanoyl-CoA <=> 3-Oxooctanoyl-CoA. (S)-3-Hydroxyoctanoyl-CoA + NAD+ <=> 3-Oxooctanoyl-CoA + NADH + H+ (R04745, EC 1.1.1.35). Catalysed by 3-hydroxyacyl-CoA dehydrogenase: D1345_11815.
20) 3-Oxooctanoyl-CoA <=> Hexanoyl-CoA + Acetyl-CoA. Hexanoyl-CoA + Acetyl-CoA <=> CoA + 3-Oxooctanoyl-CoA (R04747, EC 2.3.1.16). Catalysed by acetyl-CoA acyltransferase: D1345_11810.
21) Hexanoyl-CoA => trans-Hex-2-enoyl-CoA. Hexanoyl-CoA + FAD <=> trans-Hex-2-enoyl-CoA + FADH2 (R04751, EC 1.3.8.7, 1.3.99.-). Catalysed by acyl-CoA dehydrogenase: D1345_16325; acyl-CoA dehydrogenase: D1345_11830.
22) trans-Hex-2-enoyl-CoA <=> (S)-Hydroxyhexanoyl-CoA. (S)-Hydroxyhexanoyl-CoA <=> trans-Hex-2-enoyl-CoA + H2O (R04749, EC 4.2.1.17). Catalysed by enoyl-CoA hydratase: D1345_20080.
23) (S)-Hydroxyhexanoyl-CoA <=> 3-Oxohexanoyl-CoA. (S)-Hydroxyhexanoyl-CoA + NAD+ <=> 3-Oxohexanoyl-CoA + NADH + H+ (R04748, EC 1.1.1.35). Catalysed by 3-hydroxyacyl-CoA dehydrogenase: D1345_11815.
24) 3-Oxohexanoyl-CoA <=> Butanoyl-CoA + Acetyl-CoA. Acetyl-CoA + Butanoyl-CoA <=> CoA + 3-Oxohexanoyl-CoA (R01177, EC 2.3.1.16, 2.3.1.9). Catalysed by acetyl-CoA C-acetyltransferase: D1345_08250, D1345_09640; acetyl-CoA acyltransferase: D1345_11810.
25) Butanoyl-CoA <=> Crotonoyl-CoA. Butanoyl-CoA + FAD <=> FADH2 + Crotonoyl-CoA (R01175, EC 1.3.8.7, 1.3.99.-). Catalysed by acyl-CoA dehydrogenase: D1345_16325; acyl-CoA dehydrogenase: D1345_11830.
26) Crotonoyl-CoA <=> (S)-3-Hydroxybutanoyl-CoA. (S)-3-Hydroxybutanoyl-CoA <=> Crotonoyl-CoA + H2O (R03026, EC 4.2.1.17). Catalysed by enoyl-CoA hydratase: D1345_20080.
27) (S)-3-Hydroxybutanoyl-CoA <=> Acetoacetyl-CoA. (S)-3-Hydroxybutanoyl-CoA + NAD+ <=> Acetoacetyl-CoA + NADH + H+ (R01975, EC 1.1.1.35). Catalysed by 3-hydroxyacyl-CoA dehydrogenase: D1345_11815.
28) Acetoacetyl-CoA <=> Acetyl-CoA. 2 Acetyl-CoA <=> CoA + Acetoacetyl-CoA (R00238, EC 2.3.1.16, 2.3.1.9). Catalysed by acetyl-CoA C-acetyltransferase: D1345_08250, D1345_09640; acetyl-CoA acyltransferase: D1345_11810.

Reaction sequence 3 (genes listed for only part of it):
1) Acetyl-CoA => Malonyl-CoA. ATP + Acetyl-CoA + HCO3- <=> ADP + Orthophosphate + Malonyl-CoA (R00742, EC 6.4.1.2). Catalysed by acetyl-CoA carboxylase, biotin carboxylase subunit: accC (D1345_03255); acetyl-CoA carboxylase carboxyl transferase subunit alpha: D1345_13905; acetyl-CoA carboxylase carboxyl transferase subunit beta: D1345_08070; acetyl-CoA carboxylase biotin carboxyl carrier protein: D1345_03250; acetyl-CoA/propionyl-CoA/long-chain acyl-CoA carboxylase, biotin carboxylase, biotin carboxyl carrier protein: D1345_18115.
2) Malonyl-CoA => Malonyl-[acyl-carrier protein]. Malonyl-CoA + Acyl-carrier protein <=> CoA + Malonyl-[acyl-carrier protein] (R01626, EC 2.3.1.39). Catalysed by [acyl-carrier-protein] S-malonyltransferase: fabD (D1345_05115).
3) From the substrate of step 1: Acetyl-CoA => Acetyl-[acyl-carrier protein]. Reaction R01624. No gene is listed for this step.
4) Acetyl-[acyl-carrier protein] + Malonyl-[acyl-carrier protein] => Acetoacetyl-[acp]. Reaction R04355 (fabF), as in step 1 of reaction sequence 1.
Alternative to steps 3-4: Acetyl-CoA + Malonyl-[acyl-carrier protein] => Acetoacetyl-[acp]. Acetyl-CoA + Malonyl-[acyl-carrier protein] <=> Acetoacetyl-[acp] + CoA + CO2 (R10707, EC 2.3.1.180). Catalysed by 3-oxoacyl-[acyl-carrier-protein] synthase III: D1345_05110.

Further reactions:
Hexadecanoic acid => Palmitoyl-CoA. ATP + Hexadecanoic acid + CoA <=> AMP + Palmitoyl-CoA + Diphosphate (R01280, EC 6.2.1.3). Catalysed by long-chain-fatty-acid---CoA ligase: D1345_06070, D1345_06165, D1345_19295.
Hexadecanoyl-[acp] => 3-Oxostearoyl-[acp]. Hexadecanoyl-[acp] + Malonyl-[acyl-carrier protein] <=> 3-Oxostearoyl-[acp] + Acyl-carrier protein + CO2 (R07762, EC 2.3.1.179). Catalysed by 3-oxoacyl-[acyl-carrier-protein] synthase II: fabF.
3-Oxostearoyl-[acp] => (3R)-3-Hydroxyoctadecanoyl-[acyl-carrier protein]. 3-Oxostearoyl-[acp] + NADPH + H+ <=> (3R)-3-Hydroxyoctadecanoyl-[acyl-carrier protein] + NADP+ (R07763, EC 1.1.1.100). Catalysed by 3-oxoacyl-[acyl-carrier protein] reductase: D1345_03170, fabG, D1345_08710.
(3R)-3-Hydroxyoctadecanoyl-[acyl-carrier protein] => (2E)-Octadecenoyl-[acp]. (3R)-3-Hydroxyoctadecanoyl-[acyl-carrier protein] <=> (2E)-Octadecenoyl-[acp] + H2O (R07764, EC 2.3.1.-, 4.2.1.-). Catalysed by 3-hydroxyacyl-[acyl-carrier-protein] dehydratase: fabZ.
(2E)-Octadecenoyl-[acp] => Octadecanoyl-[acyl-carrier protein]. (2E)-Octadecenoyl-[acp] + NADH + H+ <=> Octadecanoyl-[acyl-carrier protein] + NAD+ (R07765, EC 1.3.1.9). Catalysed by enoyl-[acyl-carrier protein] reductase I: fabI.
Links Stearoyl-CoA and Oleoyl-CoA. Stearoyl-CoA + 2 Ferrocytochrome b5 + Oxygen + 2 H+ <=> Oleoyl-CoA + 2 Ferricytochrome b5 + 2 H2O (R02222, EC 1.14.19.1). Catalysed by stearoyl-CoA desaturase (Delta-9 desaturase): D1345_05210.

This pathway is Fatty acid metabolism - Chromobacterium rhizoryzae.
KEGG pathway crz01212
Class: Pathway map

Modules complete in this genome:
beta-Oxidation, acyl-CoA synthesis (M00086)
Fatty acid biosynthesis, initiation (M00082)
Fatty acid biosynthesis, elongation (M00083)
beta-Oxidation (M00087)
